Metabolic pathways - Staphylococcus devriesei (part 3 of 6)
KEGG pathway sdev01100
Organism: Staphylococcus devriesei (Prokaryotes > Bacteria > Bacilli > Staphylococcus)
The steps and any description are KEGG's general ones. This genome's genes are matched to them by orthology.

## Fatty acid biosynthesis, initiation (module M00082, complete in this genome)
(2) Malonyl-CoA <=> Malonyl-[acyl-carrier protein]. Malonyl-CoA + Acyl-carrier protein <=> CoA + Malonyl-[acyl-carrier protein] (R01626, EC 2.3.1.39). Catalysed by [acyl-carrier-protein] S-malonyltransferase: fabD (Q2T90_11220).
(3) From the substrate of step 1: Acetyl-CoA <=> Acetyl-[acyl-carrier protein]. Reaction R01624. No gene is listed for this step.
(4) Acetyl-[acyl-carrier protein] + Malonyl-[acyl-carrier protein] <=> Acetoacetyl-[acp]. Reaction R04355 (fabF), as in step 1 of module M00083.
* Alternative to steps 3-4: Acetyl-CoA + Malonyl-[acyl-carrier protein] <=> Acetoacetyl-[acp]. Acetyl-CoA + Malonyl-[acyl-carrier protein] <=> Acetoacetyl-[acp] + CoA + CO2 (R10707, EC 2.3.1.180). Catalysed by 3-oxoacyl-[acyl-carrier-protein] synthase III: Q2T90_10140.

## Proline metabolism (module M00972, complete in this genome)
(1) L-Ornithine <=> L-Glutamate 5-semialdehyde. L-Ornithine + 2-Oxoglutarate <=> L-Glutamate 5-semialdehyde + L-Glutamate (R00667, EC 2.6.1.13). Catalysed by ornithine--oxo-acid transaminase: Q2T90_10045.
(2) L-Glutamate 5-semialdehyde <=> (S)-1-Pyrroline-5-carboxylate. L-Glutamate 5-semialdehyde <=> (S)-1-Pyrroline-5-carboxylate + H2O (R03314). Non-enzymatic.
(3) (S)-1-Pyrroline-5-carboxylate <=> L-Proline. L-Proline + NAD+ <=> (S)-1-Pyrroline-5-carboxylate + NADH + H+ (R01248, EC 1.5.1.2). Catalysed by pyrroline-5-carboxylate reductase: proC (Q2T90_00775). Alternatively: L-Proline + NADP+ <=> (S)-1-Pyrroline-5-carboxylate + NADPH + H+ (R01251, EC 1.5.1.2). Catalysed by pyrroline-5-carboxylate reductase: proC.
(4) L-Proline <=> (S)-1-Pyrroline-5-carboxylate. L-Proline + Quinone <=> (S)-1-Pyrroline-5-carboxylate + Hydroquinone (R01253, EC 1.5.5.2). Catalysed by proline dehydrogenase: Q2T90_01950.

## Thiamine salvage pathway, HMP/HET => TMP (module M00899, complete in this genome)
(1) 5-(2-Hydroxyethyl)-4-methylthiazole <=> 4-Methyl-5-(2-phosphooxyethyl)thiazole. ATP + 5-(2-Hydroxyethyl)-4-methylthiazole <=> ADP + 4-Methyl-5-(2-phosphooxyethyl)thiazole (R04448, EC 2.7.1.50). Catalysed by hydroxyethylthiazole kinase: thiM (Q2T90_03190).
(2) New starting compound: 4-Amino-5-hydroxymethyl-2-methylpyrimidine <=> 4-Amino-2-methyl-5-(phosphooxymethyl)pyrimidine. ATP + 4-Amino-5-hydroxymethyl-2-methylpyrimidine <=> ADP + 4-Amino-2-methyl-5-(phosphooxymethyl)pyrimidine (R03471, EC 2.7.1.49). Catalysed by hydroxymethylpyrimidine/phosphomethylpyrimidine kinase: thiD (Q2T90_03195).
(3) 4-Amino-2-methyl-5-(phosphooxymethyl)pyrimidine <=> 4-Amino-5-hydroxymethyl-2-methylpyrimidine diphosphate. ATP + 4-Amino-2-methyl-5-(phosphooxymethyl)pyrimidine <=> ADP + 4-Amino-5-hydroxymethyl-2-methylpyrimidine diphosphate (R04509, EC 2.7.4.7). Catalysed by hydroxymethylpyrimidine/phosphomethylpyrimidine kinase: thiD.
(4) 4-Amino-5-hydroxymethyl-2-methylpyrimidine diphosphate + 4-Methyl-5-(2-phosphooxyethyl)thiazole <=> Thiamin monophosphate. 4-Amino-5-hydroxymethyl-2-methylpyrimidine diphosphate + 4-Methyl-5-(2-phosphooxyethyl)thiazole <=> Diphosphate + Thiamin monophosphate (R03223, EC 2.5.1.3). Catalysed by thiamine-phosphate pyrophosphorylase: thiE (Q2T90_03185).

## C10-C20 isoprenoid biosynthesis, bacteria (module M00364, complete in this genome)
(1) Dimethylallyl diphosphate + Isopentenyl diphosphate <=> Geranyl diphosphate. Dimethylallyl diphosphate + Isopentenyl diphosphate <=> Diphosphate + Geranyl diphosphate (R01658, EC 2.5.1.1). Catalysed by geranylgeranyl diphosphate synthase, type II: Q2T90_00860.
(2) Geranyl diphosphate + Isopentenyl diphosphate <=> trans,trans-Farnesyl diphosphate. Geranyl diphosphate + Isopentenyl diphosphate <=> Diphosphate + trans,trans-Farnesyl diphosphate (R02003, EC 2.5.1.10). Catalysed by geranylgeranyl diphosphate synthase, type II: Q2T90_00860.
(3) trans,trans-Farnesyl diphosphate + Isopentenyl diphosphate <=> Geranylgeranyl diphosphate. trans,trans-Farnesyl diphosphate + Isopentenyl diphosphate <=> Diphosphate + Geranylgeranyl diphosphate (R02061, EC 2.5.1.29). Catalysed by geranylgeranyl diphosphate synthase, type II: Q2T90_00860.

## UDP-Glc biosynthesis, Glc => UDP-Glc (module M00549, complete in this genome)
(1) alpha-D-Glucose <=> alpha-D-Glucose 6-phosphate. Reaction R01786 (Q2T90_00970), as in step 1 of module M00001.
(2) alpha-D-Glucose 6-phosphate <=> D-Glucose 1-phosphate. D-Glucose 1-phosphate <=> alpha-D-Glucose 6-phosphate (R00959, EC 5.4.2.2). Catalysed by phosphoglucomutase: Q2T90_05975.
(3) D-Glucose 1-phosphate <=> UDP-glucose. UTP + D-Glucose 1-phosphate <=> Diphosphate + UDP-glucose (R00289, EC 2.7.7.9). Catalysed by UTP--glucose-1-phosphate uridylyltransferase: galU (Q2T90_04910).

## Betaine biosynthesis, choline => betaine (module M00555, complete in this genome)
(1) Choline <=> Betaine aldehyde. Choline + Acceptor <=> Betaine aldehyde + Reduced acceptor (R01025, EC 1.1.99.1). Catalysed by choline dehydrogenase: betA (Q2T90_05425).
(2) Betaine aldehyde <=> Betaine. Betaine aldehyde + NAD+ + H2O <=> Betaine + NADH + 2 H+ (R02565, EC 1.2.1.8). Catalysed by betaine-aldehyde dehydrogenase: betB (Q2T90_05430). Alternatively: Betaine aldehyde + NADP+ + H2O <=> Betaine + NADPH + 2 H+ (R02566, EC 1.2.1.8). Catalysed by betaine-aldehyde dehydrogenase: betB.

## Pyruvate oxidation, pyruvate => acetyl-CoA (module M00307, complete in this genome)
(1) Pyruvate + Thiamin diphosphate => 2-(alpha-Hydroxyethyl)thiamine diphosphate. Pyruvate + Thiamin diphosphate <=> 2-(alpha-Hydroxyethyl)thiamine diphosphate + CO2 (R00014, EC 1.2.4.1, 2.2.1.6). Catalysed by pyruvate dehydrogenase E1 component subunit alpha: pdhA (Q2T90_10650); pyruvate dehydrogenase E1 component subunit beta: Q2T90_10655; acetolactate synthase I/II/III large subunit: ilvB, alsS; acetolactate synthase I/III small subunit: Q2T90_03010.
(2) 2-(alpha-Hydroxyethyl)thiamine diphosphate + Enzyme N6-(lipoyl)lysine <=> [Dihydrolipoyllysine-residue acetyltransferase] S-acetyldihydrolipoyllysine + Thiamin diphosphate (R03270, EC 1.2.4.1). Catalysed by pyruvate dehydrogenase E1 component subunit alpha: pdhA; pyruvate dehydrogenase E1 component subunit beta: Q2T90_10655.
(3) [Dihydrolipoyllysine-residue acetyltransferase] S-acetyldihydrolipoyllysine => Acetyl-CoA + Enzyme N6-(dihydrolipoyl)lysine. Acetyl-CoA + Enzyme N6-(dihydrolipoyl)lysine <=> CoA + [Dihydrolipoyllysine-residue acetyltransferase] S-acetyldihydrolipoyllysine (R02569, EC 2.3.1.12). Catalysed by pyruvate dehydrogenase E2 component (dihydrolipoyllysine-residue acetyltransferase): Q2T90_10660.
* Alternative to steps 1-3: Pyruvate <=> Acetyl-CoA. Pyruvate + CoA + NAD+ <=> Acetyl-CoA + CO2 + NADH + H+ (R00209, EC 1.2.1.104). Catalysed by pyruvate dehydrogenase E1 component subunit alpha: pdhA; pyruvate dehydrogenase E1 component subunit beta: Q2T90_10655; dihydrolipoyl dehydrogenase: lpdA; pyruvate dehydrogenase E2 component (dihydrolipoyllysine-residue acetyltransferase): Q2T90_10660. Alternatively: 2 Reduced ferredoxin + Acetyl-CoA + CO2 + 2 H+ <=> 2 Oxidized ferredoxin + Pyruvate + CoA (R01196, EC 1.2.7.11). Catalysed by 2-oxoglutarate/2-oxoacid ferredoxin oxidoreductase subunit alpha: Q2T90_11510; 2-oxoglutarate/2-oxoacid ferredoxin oxidoreductase subunit beta: Q2T90_11515.
(4) Enzyme N6-(dihydrolipoyl)lysine <=> Enzyme N6-(lipoyl)lysine. Reaction R07618 (lpdA), as in step 6 of module M00009.

## Arginine biosynthesis, ornithine => arginine (module M00844, complete in this genome)
(1) Carbamoyl phosphate + L-Ornithine <=> L-Citrulline. Carbamoyl phosphate + L-Ornithine <=> Orthophosphate + L-Citrulline (R01398, EC 2.1.3.3). Catalysed by ornithine carbamoyltransferase: argF (Q2T90_06160), argF (Q2T90_06690).
(2) L-Citrulline + L-Aspartate <=> N-(L-Arginino)succinate. ATP + L-Citrulline + L-Aspartate <=> AMP + Diphosphate + N-(L-Arginino)succinate (R01954, EC 6.3.4.5). Catalysed by argininosuccinate synthase: Q2T90_10065.
(3) N-(L-Arginino)succinate <=> L-Arginine + Fumarate. N-(L-Arginino)succinate <=> Fumarate + L-Arginine (R01086, EC 4.3.2.1). Catalysed by argininosuccinate lyase: argH (Q2T90_10060).

## Staphyloferrin A biosynthesis, L-ornithine => staphyloferrin A (module M00876, complete in this genome)
(1) L-Ornithine <=> D-Ornithine (R00672, EC 5.1.1.12). Catalysed by ornithine racemase: Q2T90_03610.
(2) D-Ornithine + Citrate <=> N5-Citryl-D-ornithine. D-Ornithine + Citrate + ATP <=> N5-Citryl-D-ornithine + AMP + Diphosphate (R12353, EC 6.3.2.58). Catalysed by D-ornithine---citrate ligase: Q2T90_03625.
(3) N5-Citryl-D-ornithine + Citrate <=> Staphyloferrin A. N5-Citryl-D-ornithine + Citrate + ATP <=> Staphyloferrin A + AMP + Diphosphate (R12354, EC 6.3.2.57). Catalysed by staphyloferrin A synthase: Q2T90_03615.

## Lipoic acid biosynthesis, animals and bacteria, octanoyl-ACP => dihydrolipoyl-H => dihydrolipoyl-E2 (module M00883, complete in this genome)
(1) Octanoyl-[acp] <=> [Glycine cleavage system H]-N6-octanoyl-L-lysine. Octanoyl-[acp] + Glycine cleavage system H <=> [Glycine cleavage system H]-N6-octanoyl-L-lysine + Acyl-carrier protein (R12428, EC 2.3.1.181). Catalysed by lipoyl(octanoyl) transferase: Q2T90_00915.
(2) [Glycine cleavage system H]-N6-octanoyl-L-lysine <=> Dihydrolipoylprotein. [Glycine cleavage system H]-N6-octanoyl-L-lysine + [Fe-S] cluster scaffold protein carrying a [4Fe-4S]2+ cluster + 2 S-Adenosyl-L-methionine + 2 Reduced [2Fe-2S] ferredoxin + 8 H+ <=> Dihydrolipoylprotein + [Fe-S] cluster scaffold protein + 2 Hydrogen sulfide + 4 Fe2+ + 2 L-Methionine + 2 5'-Deoxyadenosine + 2 Oxidized [2Fe-2S] ferredoxin (R12424, EC 2.8.1.8). Catalysed by lipoyl synthase: lipA (Q2T90_09885).
(3) Dihydrolipoylprotein <=> Enzyme N6-(dihydrolipoyl)lysine. Dihydrolipoylprotein + Lipoyl-carrier protein E2 <=> Glycine cleavage system H + Enzyme N6-(dihydrolipoyl)lysine (R12432, EC 2.3.1.204). Catalysed by lipoyl-[GcvH]:protein N-lipoyltransferase: Q2T90_08230.

## Cysteine biosynthesis, serine => cysteine (module M00021, complete in this genome)
(1) L-Serine <=> O-Acetyl-L-serine. L-Serine + Acetyl-CoA <=> O-Acetyl-L-serine + CoA (R00586, EC 2.3.1.30). Catalysed by serine O-acetyltransferase: Q2T90_05660, cysE (Q2T90_07885).
(2) O-Acetyl-L-serine + Hydrogen sulfide <=> L-Cysteine. O-Acetyl-L-serine + Hydrogen sulfide <=> L-Cysteine + Acetate (R00897, EC 2.5.1.47). Catalysed by cysteine synthase: cysK (Q2T90_07720).

## Phosphate acetyltransferase-acetate kinase pathway, acetyl-CoA => acetate (module M00579, complete in this genome)
(1) Acetyl-CoA <=> Acetyl phosphate. Acetyl-CoA + Orthophosphate <=> CoA + Acetyl phosphate (R00230, EC 2.3.1.8). Catalysed by phosphate acetyltransferase: pta (Q2T90_08225).
(2) Acetyl phosphate <=> Acetate. ATP + Acetate <=> ADP + Acetyl phosphate (R00315, EC 2.7.2.1). Catalysed by acetate kinase: Q2T90_01705.

## Reductive citrate cycle (Arnon-Buchanan cycle) (module M00173, partly present)
(1) Acetyl-CoA <=> Pyruvate. Reaction R01196 (Q2T90_11510, Q2T90_11515), as in the alternative to steps 1-3 of module M00307.
(2) Pyruvate <=> Phosphoenolpyruvate. ATP + Pyruvate + Orthophosphate <=> AMP + Phosphoenolpyruvate + Diphosphate (R00206, EC 2.7.9.1). Catalysed by pyruvate, orthophosphate dikinase: ppdK (Q2T90_05400).
(3) Phosphoenolpyruvate <=> Oxaloacetate. Reaction R00345. No gene is listed for this step.
* Alternative to steps 2-3: Pyruvate <=> Oxaloacetate. ATP + Pyruvate + HCO3- <=> ADP + Orthophosphate + Oxaloacetate (R00344, EC 6.4.1.1). Catalysed by pyruvate carboxylase: Q2T90_10755.
(4) Oxaloacetate <=> (S)-Malate. Reaction R00342. No gene is listed for this step.
(5) (S)-Malate <=> Fumarate. Reaction R01082 (fumC), as in step 9 of module M00009.
(6) Fumarate <=> Succinate. Reaction R02164 (sdhA, sdhB, Q2T90_10875), as in step 8 of module M00009.
(7) Succinate <=> Succinyl-CoA. Reaction R00405 (sucD, sucC), as in step 7 of module M00009.
(8) Succinyl-CoA <=> 2-Oxoglutarate. Reaction R01197 (Q2T90_11510, Q2T90_11515), as in the alternative to steps 4-5 of module M00009.
(9) 2-Oxoglutarate <=> Isocitrate. Reaction R00267 (icd), as in step 3 of module M00009.
(10) Isocitrate <=> cis-Aconitate. Reaction R01900 (acnA), as in step 2 of module M00009.
(11) cis-Aconitate <=> Citrate. Reaction R01325 (acnA), as in step 2 of module M00009.
(12) Citrate <=> (3S)-Citryl-CoA. Reaction R01322. No gene is listed for this step.
(13) (3S)-Citryl-CoA <=> Oxaloacetate + Acetyl-CoA. Reaction R00354. No gene is listed for this step.

## Heme biosynthesis, plants and bacteria, glutamate => heme (module M00121, partly present)
(1) L-Glutamate <=> L-Glutamyl-tRNA(Glu). tRNA(Glu) + L-Glutamate + ATP <=> L-Glutamyl-tRNA(Glu) + Diphosphate + AMP (R05578, EC 6.1.1.24). Catalysed by nondiscriminating glutamyl-tRNA synthetase: gltX (Q2T90_07880).
(2) L-Glutamyl-tRNA(Glu) <=> (S)-4-Amino-5-oxopentanoate. Reaction R04109 (hemA), as in step 1 of module M00926.
(3) (S)-4-Amino-5-oxopentanoate <=> 5-Aminolevulinate. Reaction R02272 (hemL, Q2T90_02440), as in step 2 of module M00926.
(4) 5-Aminolevulinate <=> Porphobilinogen. Reaction R00036 (hemB), as in step 3 of module M00926.
(5) Porphobilinogen <=> Hydroxymethylbilane. Reaction R00084 (hemC), as in step 4 of module M00926.
(6) Hydroxymethylbilane <=> Uroporphyrinogen III. Reaction R03165 (Q2T90_01510), as in step 5 of module M00926.
(7) Uroporphyrinogen III <=> Coproporphyrinogen III. Reaction R03197 (hemE), as in step 6 of module M00926.
(8) Coproporphyrinogen III <=> Protoporphyrinogen IX. Reaction R03220 or R06895. No gene is listed for this step.
(9) Protoporphyrinogen IX <=> Protoporphyrin. Protoporphyrinogen IX + 3 Oxygen <=> Protoporphyrin + 3 Hydrogen peroxide (R03222, EC 1.3.3.4). Catalysed by protoporphyrinogen/coproporphyrinogen III oxidase: hemY.
(10) Protoporphyrin <=> Heme. Protoporphyrin + Fe2+ <=> Heme + 2 H+ (R00310, EC 4.98.1.1). Catalysed by protoporphyrin/coproporphyrin ferrochelatase: hemH.

## Lysine biosynthesis, acetyl-DAP pathway, aspartate => lysine (module M00525, partly present)
(1) L-Aspartate <=> 4-Phospho-L-aspartate. Reaction R00480 (Q2T90_00010), as in step 1 of module M00017.
(2) 4-Phospho-L-aspartate <=> L-Aspartate 4-semialdehyde. Reaction R02291 (Q2T90_00300), as in step 2 of module M00017.
(3) L-Aspartate 4-semialdehyde <=> (2S,4S)-4-Hydroxy-2,3,4,5-tetrahydrodipicolinate. L-Aspartate 4-semialdehyde + Pyruvate <=> (2S,4S)-4-Hydroxy-2,3,4,5-tetrahydrodipicolinate + H2O (R10147, EC 4.3.3.7). Catalysed by 4-hydroxy-tetrahydrodipicolinate synthase: dapA (Q2T90_00305).
(4) (2S,4S)-4-Hydroxy-2,3,4,5-tetrahydrodipicolinate <=> 2,3,4,5-Tetrahydrodipicolinate. 2,3,4,5-Tetrahydrodipicolinate + NAD+ + H2O <=> (2S,4S)-4-Hydroxy-2,3,4,5-tetrahydrodipicolinate + NADH + H+ (R04198, EC 1.17.1.8). Catalysed by 4-hydroxy-tetrahydrodipicolinate reductase: dapB (Q2T90_00310). Alternatively: 2,3,4,5-Tetrahydrodipicolinate + NADP+ + H2O <=> (2S,4S)-4-Hydroxy-2,3,4,5-tetrahydrodipicolinate + NADPH + H+ (R04199, EC 1.17.1.8). Catalysed by 4-hydroxy-tetrahydrodipicolinate reductase: dapB.
(5) 2,3,4,5-Tetrahydrodipicolinate <=> N-Acetyl-L-2-amino-6-oxopimelate. 2,3,4,5-Tetrahydrodipicolinate + Acetyl-CoA + H2O <=> N-Acetyl-L-2-amino-6-oxopimelate + CoA (R04364, EC 2.3.1.89). Catalysed by tetrahydrodipicolinate N-acetyltransferase: dapD (Q2T90_00315).
(6) N-Acetyl-L-2-amino-6-oxopimelate <=> N6-Acetyl-LL-2,6-diaminoheptanedioate. N6-Acetyl-LL-2,6-diaminoheptanedioate + 2-Oxoglutarate <=> N-Acetyl-L-2-amino-6-oxopimelate + L-Glutamate (R04467, EC 2.6.1.-). Catalysed by aminotransferase: Q2T90_10425.
(7) N6-Acetyl-LL-2,6-diaminoheptanedioate <=> LL-2,6-Diaminoheptanedioate. Reaction R02733. No gene is listed for this step.
(8) LL-2,6-Diaminoheptanedioate <=> meso-2,6-Diaminoheptanedioate. Reaction R02735. No gene is listed for this step.
(9) meso-2,6-Diaminoheptanedioate <=> L-Lysine. meso-2,6-Diaminoheptanedioate <=> L-Lysine + CO2 (R00451, EC 4.1.1.20). Catalysed by diaminopimelate decarboxylase: lysA (Q2T90_00330).

## Pimeloyl-ACP biosynthesis, BioC-BioH pathway, malonyl-ACP => pimeloyl-ACP (module M00572, partly present)
(1) Malonyl-[acyl-carrier protein] <=> Malonyl-[acp] methyl ester. Reaction R09543. No gene is listed for this step.
(2) Malonyl-[acp] methyl ester <=> 3-Ketoglutaryl-[acp] methyl ester. Malonyl-[acp] methyl ester + Malonyl-[acyl-carrier protein] <=> 3-Ketoglutaryl-[acp] methyl ester + CO2 + Acyl-carrier protein (R10115, EC 2.3.1.179). Catalysed by 3-oxoacyl-[acyl-carrier-protein] synthase II: fabF.
(3) 3-Ketoglutaryl-[acp] methyl ester <=> 3-Hydroxyglutaryl-[acp] methyl ester. 3-Ketoglutaryl-[acp] methyl ester + NADPH + H+ <=> 3-Hydroxyglutaryl-[acp] methyl ester + NADP+ (R10116, EC 1.1.1.100). Catalysed by 3-oxoacyl-[acyl-carrier protein] reductase: Q2T90_05510, fabG, Q2T90_11465.
(4) 3-Hydroxyglutaryl-[acp] methyl ester <=> Enoylglutaryl-[acp] methyl ester. 3-Hydroxyglutaryl-[acp] methyl ester <=> Enoylglutaryl-[acp] methyl ester + H2O (R10117, EC 4.2.1.59). Catalysed by 3-hydroxyacyl-[acyl-carrier-protein] dehydratase: fabZ.
(5) Enoylglutaryl-[acp] methyl ester <=> Glutaryl-[acp] methyl ester. Enoylglutaryl-[acp] methyl ester + NADPH + H+ <=> Glutaryl-[acp] methyl ester + NADP+ (R10118, EC 1.3.1.10). Catalysed by enoyl-[acyl-carrier protein] reductase I: fabI.
(6) Glutaryl-[acp] methyl ester <=> 3-Ketopimeloyl-[acp] methyl ester. Glutaryl-[acp] methyl ester + Malonyl-[acyl-carrier protein] <=> 3-Ketopimeloyl-[acp] methyl ester + CO2 + Acyl-carrier protein (R10119, EC 2.3.1.179). Catalysed by 3-oxoacyl-[acyl-carrier-protein] synthase II: fabF.
(7) 3-Ketopimeloyl-[acp] methyl ester <=> 3-Hydroxypimeloyl-[acp] methyl ester. 3-Ketopimeloyl-[acp] methyl ester + NADPH + H+ <=> 3-Hydroxypimeloyl-[acp] methyl ester + NADP+ (R10120, EC 1.1.1.100). Catalysed by 3-oxoacyl-[acyl-carrier protein] reductase: Q2T90_05510, fabG, Q2T90_11465.
(8) 3-Hydroxypimeloyl-[acp] methyl ester <=> Enoylpimeloyl-[acp] methyl ester. 3-Hydroxypimeloyl-[acp] methyl ester <=> Enoylpimeloyl-[acp] methyl ester + H2O (R10121, EC 4.2.1.59). Catalysed by 3-hydroxyacyl-[acyl-carrier-protein] dehydratase: fabZ.
(9) Enoylpimeloyl-[acp] methyl ester <=> Pimeloyl-[acyl-carrier protein] methyl ester. Enoylpimeloyl-[acp] methyl ester + NADPH + H+ <=> Pimeloyl-[acyl-carrier protein] methyl ester + NADP+ (R10122, EC 1.3.1.10). Catalysed by enoyl-[acyl-carrier protein] reductase I: fabI.
(10) Pimeloyl-[acyl-carrier protein] methyl ester <=> Pimeloyl-[acyl-carrier protein]. Reaction R09725. No gene is listed for this step.

## Siroheme biosynthesis, glutamyl-tRNA => siroheme (module M00846, partly present)
(1) L-Glutamyl-tRNA(Glu) <=> (S)-4-Amino-5-oxopentanoate. Reaction R04109 (hemA), as in step 1 of module M00926.
(2) (S)-4-Amino-5-oxopentanoate <=> 5-Aminolevulinate. Reaction R02272 (hemL, Q2T90_02440), as in step 2 of module M00926.
(3) 5-Aminolevulinate <=> Porphobilinogen. Reaction R00036 (hemB), as in step 3 of module M00926.
(4) Porphobilinogen <=> Hydroxymethylbilane. Reaction R00084 (hemC), as in step 4 of module M00926.
(5) Hydroxymethylbilane <=> Uroporphyrinogen III. Reaction R03165 (Q2T90_01510), as in step 5 of module M00926.
(6) Uroporphyrinogen III <=> Precorrin 2. 2 S-Adenosyl-L-methionine + Uroporphyrinogen III <=> 2 S-Adenosyl-L-homocysteine + Precorrin 2 (R03194, EC 2.1.1.107). Catalysed by uroporphyrin-III C-methyltransferase: cobA (Q2T90_04570), cobA (Q2T90_05480).
(7) Precorrin 2 <=> Sirohydrochlorin. Precorrin 2 + NAD+ <=> Sirohydrochlorin + NADH + H+ (R03947, EC 1.3.1.76). Catalysed by precorrin-2 dehydrogenase: Q2T90_05475.
(8) Sirohydrochlorin <=> Siroheme. Reaction R02864. No gene is listed for this step.

## Thiamine biosynthesis, prokaryotes, AIR (+ DXP/glycine) => TMP/TPP (module M00895, partly present)
(1) Sulfur-carrier protein <=> Adenylyl-[sulfur-carrier protein]. Sulfur-carrier protein + ATP <=> Adenylyl-[sulfur-carrier protein] + Diphosphate (R07459, EC 2.7.7.73). Catalysed by sulfur carrier protein ThiS adenylyltransferase: Q2T90_04980.
(2) Adenylyl-[sulfur-carrier protein] <=> Thiocarboxy-[sulfur-carrier protein]. [Enzyme]-S-sulfanylcysteine + Adenylyl-[sulfur-carrier protein] + Reduced acceptor <=> AMP + Thiocarboxy-[sulfur-carrier protein] + [Enzyme]-cysteine + Acceptor (R07461, EC 2.8.1.4). Catalysed by tRNA uracil 4-sulfurtransferase: thiI (Q2T90_01725).
(3) New starting compound: Glycine <=> Iminoglycine. Glycine + Oxygen <=> Iminoglycine + Hydrogen peroxide (R07463, EC 1.4.3.19). Catalysed by glycine oxidase: thiO (Q2T90_04965).
(4) 1-Deoxy-D-xylulose 5-phosphate + Iminoglycine + Thiocarboxy-[sulfur-carrier protein] <=> 2-[(2R,5Z)-2-Carboxy-4-methylthiazol-5(2H)-ylidene]ethyl phosphate. 1-Deoxy-D-xylulose 5-phosphate + Iminoglycine + Thiocarboxy-[sulfur-carrier protein] <=> 2-[(2R,5Z)-2-Carboxy-4-methylthiazol-5(2H)-ylidene]ethyl phosphate + Sulfur-carrier protein + 2 H2O (R10247, EC 2.8.1.10). Catalysed by thiazole synthase: Q2T90_04975.
(5) 2-[(2R,5Z)-2-Carboxy-4-methylthiazol-5(2H)-ylidene]ethyl phosphate <=> 2-(2-Carboxy-4-methylthiazol-5-yl)ethyl phosphate (R09977, EC 5.3.99.10). Catalysed by thiazole tautomerase (transcriptional regulator TenI): Q2T90_04960.
(6) New starting compound: Aminoimidazole ribotide <=> 4-Amino-2-methyl-5-(phosphooxymethyl)pyrimidine. Reaction R03472. No gene is listed for this step.
(7) 4-Amino-2-methyl-5-(phosphooxymethyl)pyrimidine <=> 4-Amino-5-hydroxymethyl-2-methylpyrimidine diphosphate. Reaction R04509 (thiD), as in step 3 of module M00899.
(8) 4-Amino-5-hydroxymethyl-2-methylpyrimidine diphosphate + 2-(2-Carboxy-4-methylthiazol-5-yl)ethyl phosphate <=> Thiamin monophosphate. 4-Amino-5-hydroxymethyl-2-methylpyrimidine diphosphate + 2-(2-Carboxy-4-methylthiazol-5-yl)ethyl phosphate <=> Thiamin monophosphate + Diphosphate + CO2 (R10712, EC 2.5.1.3). Catalysed by thiamine-phosphate pyrophosphorylase: thiE.
(9) Thiamin monophosphate <=> Thiamin diphosphate. Reaction R00617. No gene is listed for this step.

## De novo pyrimidine biosynthesis, glutamine (+ PRPP) => UMP (module M00051, partly present)
(1) L-Glutamine <=> Carbamoyl phosphate. 2 ATP + L-Glutamine + HCO3- + H2O <=> 2 ADP + Orthophosphate + L-Glutamate + Carbamoyl phosphate (R00575, EC 6.3.5.5). Catalysed by carbamoyl-phosphate synthase large subunit: carB (Q2T90_11075); carbamoyl-phosphate synthase small subunit: Q2T90_11070.
(2) Carbamoyl phosphate <=> N-Carbamoyl-L-aspartate. Carbamoyl phosphate + L-Aspartate <=> Orthophosphate + N-Carbamoyl-L-aspartate (R01397, EC 2.1.3.2). Catalysed by aspartate carbamoyltransferase catalytic subunit: Q2T90_11060.
(3) N-Carbamoyl-L-aspartate <=> (S)-Dihydroorotate. (S)-Dihydroorotate + H2O <=> N-Carbamoyl-L-aspartate (R01993, EC 3.5.2.3). Catalysed by dihydroorotase: Q2T90_11065.
(4) (S)-Dihydroorotate <=> Orotate. (S)-Dihydroorotate + Fumarate <=> Orotate + Succinate (R01867, EC 1.3.98.1). Catalysed by dihydroorotate dehydrogenase (fumarate): Q2T90_05295.
(5) Orotate + 5-Phospho-alpha-D-ribose 1-diphosphate <=> Orotidine 5'-phosphate. Orotidine 5'-phosphate + Diphosphate <=> Orotate + 5-Phospho-alpha-D-ribose 1-diphosphate (R01870, EC 2.4.2.10). Catalysed by orotate phosphoribosyltransferase: pyrE (Q2T90_11085).
(6) Orotidine 5'-phosphate <=> UMP. Orotidine 5'-phosphate <=> UMP + CO2 (R00965, EC 4.1.1.23). Catalysed by orotidine-5'-phosphate decarboxylase: pyrF (Q2T90_11080).

## C5 isoprenoid biosynthesis, mevalonate pathway (module M00095, partly present)
(1) Acetyl-CoA <=> Acetoacetyl-CoA. 2 Acetyl-CoA <=> CoA + Acetoacetyl-CoA (R00238, EC 2.3.1.9). Catalysed by acetyl-CoA C-acetyltransferase: Q2T90_05175, Q2T90_08160.
(2) Acetoacetyl-CoA + Acetyl-CoA <=> (S)-3-Hydroxy-3-methylglutaryl-CoA. (S)-3-Hydroxy-3-methylglutaryl-CoA + CoA <=> Acetyl-CoA + H2O + Acetoacetyl-CoA (R01978, EC 2.3.3.10). Catalysed by hydroxymethylglutaryl-CoA synthase: Q2T90_05180.
(3) (S)-3-Hydroxy-3-methylglutaryl-CoA <=> (R)-Mevalonate. Reaction R02082. No gene is listed for this step.
(4) (R)-Mevalonate <=> (R)-5-Phosphomevalonate. ATP + (R)-Mevalonate <=> ADP + (R)-5-Phosphomevalonate (R02245, EC 2.7.1.36). Catalysed by mevalonate kinase: mvk (Q2T90_08235).
(5) (R)-5-Phosphomevalonate <=> (R)-5-Diphosphomevalonate. ATP + (R)-5-Phosphomevalonate <=> ADP + (R)-5-Diphosphomevalonate (R03245, EC 2.7.4.2). Catalysed by phosphomevalonate kinase: Q2T90_08245.
(6) (R)-5-Diphosphomevalonate <=> Isopentenyl diphosphate. ATP + (R)-5-Diphosphomevalonate <=> ADP + Orthophosphate + Isopentenyl diphosphate + CO2 (R01121, EC 4.1.1.33). Catalysed by diphosphomevalonate decarboxylase: mvaD (Q2T90_08240).
(7) Isopentenyl diphosphate <=> Dimethylallyl diphosphate (R01123, EC 5.3.3.2). Catalysed by isopentenyl-diphosphate Delta-isomerase: fni (Q2T90_04285).

## Cysteine biosynthesis, methionine => cysteine (module M00609, partly present)
(1) L-Methionine <=> S-Adenosyl-L-methionine. Orthophosphate + Diphosphate + S-Adenosyl-L-methionine <=> ATP + L-Methionine + H2O (R00177, EC 2.5.1.6). Catalysed by S-adenosylmethionine synthetase: metK (Q2T90_02035).
(2) S-Adenosyl-L-methionine <=> S-Adenosyl-L-homocysteine. Reaction R10404. No gene is listed for this step.
(3) S-Adenosyl-L-homocysteine <=> S-Ribosyl-L-homocysteine. S-Adenosyl-L-homocysteine + H2O <=> S-Ribosyl-L-homocysteine + Adenine (R00194, EC 3.2.2.9). Catalysed by adenosylhomocysteine nucleosidase: mtnN (Q2T90_01225).
(4) S-Ribosyl-L-homocysteine <=> L-Homocysteine. S-Ribosyl-L-homocysteine <=> (S)-4,5-Dihydroxypentane-2,3-dione + L-Homocysteine (R01291, EC 4.4.1.21). Catalysed by S-ribosylhomocysteine lyase: Q2T90_03395.
(5) L-Homocysteine <=> L-Cystathionine. O-Acetyl-L-serine + L-Homocysteine <=> L-Cystathionine + Acetate (R10305, EC 2.5.1.134). Catalysed by cystathionine beta-synthase (O-acetyl-L-serine): Q2T90_07420.
(6) L-Cystathionine <=> L-Cysteine. L-Cystathionine + H2O <=> L-Cysteine + Ammonia + 2-Oxobutanoate (R01001, EC 4.4.1.1). Catalysed by cystathionine gamma-lyase / homocysteine desulfhydrase: Q2T90_07425.

## Phenylalanine biosynthesis, chorismate => phenylpyruvate => phenylalanine (module M00024, partly present)
(1) Chorismate <=> Prephenate (R01715, EC 5.4.99.5). Catalysed by chorismate mutase: Q2T90_01420; 3-deoxy-7-phosphoheptulonate synthase / chorismate mutase: Q2T90_01825.
(2) Prephenate <=> Phenylpyruvate. Prephenate <=> Phenylpyruvate + H2O + CO2 (R01373, EC 4.2.1.51). Catalysed by prephenate dehydratase: Q2T90_02685.
(3) Phenylpyruvate <=> L-Phenylalanine. L-Phenylalanine + 2-Oxoglutarate <=> Phenylpyruvate + L-Glutamate (R00694, EC 2.6.1.9). Catalysed by histidinol-phosphate aminotransferase: hisC (Q2T90_08860).

## Tyrosine biosynthesis, chorismate => HPP => tyrosine (module M00025, partly present)
(1) Chorismate <=> Prephenate. Reaction R01715 (Q2T90_01420, Q2T90_01825), as in step 1 of module M00024.
(2) Prephenate <=> 3-(4-Hydroxyphenyl)pyruvate. Prephenate + NAD+ <=> 3-(4-Hydroxyphenyl)pyruvate + CO2 + NADH + H+ (R01728, EC 1.3.1.12). Catalysed by prephenate dehydrogenase: Q2T90_00190.
(3) 3-(4-Hydroxyphenyl)pyruvate <=> L-Tyrosine. L-Tyrosine + 2-Oxoglutarate <=> 3-(4-Hydroxyphenyl)pyruvate + L-Glutamate (R00734, EC 2.6.1.9). Catalysed by histidinol-phosphate aminotransferase: hisC.

## GABA (gamma-Aminobutyrate) shunt (module M00027, partly present)
(1) L-Glutamate <=> 4-Aminobutanoate. Reaction R00261. No gene is listed for this step.
(2) 4-Aminobutanoate <=> Succinate semialdehyde. 4-Aminobutanoate + 2-Oxoglutarate <=> Succinate semialdehyde + L-Glutamate (R01648, EC 2.6.1.19). Catalysed by 4-aminobutyrate aminotransferase: Q2T90_05335.
(3) Succinate semialdehyde <=> Succinate. Succinate semialdehyde + NAD+ + H2O <=> Succinate + NADH + H+ (R00713, EC 1.2.1.16). Catalysed by succinate-semialdehyde dehydrogenase / glutarate-semialdehyde dehydrogenase: Q2T90_06310. Alternatively: Succinate semialdehyde + NADP+ + H2O <=> Succinate + NADPH + H+ (R00714, EC 1.2.1.16, 1.2.1.79). Catalysed by succinate-semialdehyde dehydrogenase / glutarate-semialdehyde dehydrogenase: Q2T90_06310.

## Isoleucine biosynthesis, pyruvate => 2-oxobutanoate (module M00535, partly present)
(1) Pyruvate <=> (R)-2-Methylmalate. Reaction R07399. No gene is listed for this step.
(2) (R)-2-Methylmalate <=> 2-Methylmaleate. (R)-2-Methylmalate <=> 2-Methylmaleate + H2O (R03896, EC 4.2.1.35). Catalysed by 3-isopropylmalate/(R)-2-methylmalate dehydratase large subunit: leuC; 3-isopropylmalate/(R)-2-methylmalate dehydratase small subunit: leuD.
(3) 2-Methylmaleate <=> D-erythro-3-Methylmalate. 2-Methylmaleate + H2O <=> D-erythro-3-Methylmalate (R03898, EC 4.2.1.35). Catalysed by 3-isopropylmalate/(R)-2-methylmalate dehydratase large subunit: leuC; 3-isopropylmalate/(R)-2-methylmalate dehydratase small subunit: leuD.
(4) D-erythro-3-Methylmalate <=> 2-Oxobutanoate. 2-Oxobutanoate + CO2 + NADH + H+ <=> D-erythro-3-Methylmalate + NAD+ (R00994, EC 1.1.1.85). Catalysed by 3-isopropylmalate dehydrogenase: leuB.

## Assimilatory nitrate reduction, nitrate => ammonia (module M00531, partly present)
(1) Nitrate <=> Nitrite. Nitrite + Acceptor + H2O <=> Nitrate + Reduced acceptor (R00798, EC 1.7.99.-). Catalysed by nitrate reductase / nitrite oxidoreductase, alpha subunit: Q2T90_04565; nitrate reductase / nitrite oxidoreductase, beta subunit: narH (Q2T90_04560); nitrate reductase gamma subunit: narI (Q2T90_04550).
(2) Nitrite <=> Ammonia. Ammonia + 3 NAD+ + 2 H2O <=> Nitrite + 3 NADH + 3 H+ (R00787, EC 1.7.1.4). Catalysed by nitrite reductase [NAD(P)H] small subunit: nirD (Q2T90_04575); nitrite reductase [NAD(P)H] large subunit: nirB (Q2T90_04580). Alternatively: Ammonia + 3 NADP+ + 2 H2O <=> Nitrite + 3 NADPH + 3 H+ (R00789, EC 1.7.1.4). Catalysed by nitrite reductase [NAD(P)H] small subunit: nirD; nitrite reductase [NAD(P)H] large subunit: nirB.

## UDP-GalNAcA biosynthesis, UDP-GlcNAc => UDP-GalNAcA (module M01036, partly present)
(1) UDP-N-acetyl-alpha-D-glucosamine <=> UDP-N-acetyl-2-amino-2-deoxy-D-glucuronate. UDP-N-acetyl-alpha-D-glucosamine + 2 NAD+ + H2O <=> UDP-N-acetyl-2-amino-2-deoxy-D-glucuronate + 2 NADH + 2 H+ (R00421, EC 1.1.1.136). Catalysed by UDP-N-acetyl-D-glucosamine/UDP-N-acetyl-D-galactosamine dehydrogenase: Q2T90_05580.
